Clostridium_sp_M62 (aitorres2/Analysis-of-Metabolic-Interactions-in-a-Synthetic-Consortium-Including-Butyrogenic-Gut-Microbes): isopropanol biosynthesis (engineered)
Organism: an organism or community that the file does not name
4 reactions and 4 genes.

1. Acetyl-CoA:acetyl-CoA C-acetyltransferase, EC 2.3.1.16, 2.3.1.9
   2 Acetyl-CoA <-> CoA + Acetoacetyl-CoA  (cytosol)
   Genes: contig_34_83763_82588

2. butanoyl-CoA:acetyl-CoA C-butanoyltransferase, EC 2.3.1.9, 2.3.1.16
   Acetyl-CoA + Butyryl-CoA <-> CoA + 3-Oxohexanoyl-CoA  (cytosol)
   Genes: contig_34_83769_82594

3. Propan-2-ol:NADP+ oxidoreductase, EC 1.1.1.80
   H+ + Acetone + NADPH <-> NADP + 2-Propanol  (cytosol)
   Genes: contig_16_253949_252894

4. pyruvate ferredoxin oxidoreductase, EC 1.2.7.1
   H+ + CO2 + Acetyl-CoA + 2 Reducedferredoxin <-> Pyruvate + CoA + 2 Oxidizedferredoxin  (cytosol)
   Genes: contig_5_31174_27671

Genes: contig_34_83763_82588, contig_34_83769_82594, contig_16_253949_252894, contig_5_31174_27671